Amino sugar and nucleotide sugar metabolism in Hoylesella buccalis ATCC 35310
Subsystem of 679190.3 (emmamglass/bacterialvaginosis_interactions), a genome-scale metabolic model of Hoylesella buccalis ATCC 35310. It holds 17 reactions and 28 genes.
The model file names no subsystems; reactions are grouped by the subsystem or pathway that their identifiers have in BiGG, VMH, KEGG or MetaCyc, so a group may be only a fragment of its pathway.
Gene identifiers with a prefix, such as clt:CM240_1652, appear to be sequence matches in KEGG and can belong to other species.

1. Udp-4-Amino-4,6-Dideoxy-N-Acetyl-Beta-L-Altrosamine:2-Oxoglutarate Aminotransferase (rxn16666_c), EC 2.6.1.92
   UDP-2-acetamido-4-amino-2,4,6-trideoxy-beta-L-altrose + 2-Oxoglutarate ⇌ UDP-2-acetamido-2,6-dideoxy-beta-L-arabino-4-hexulose + L-Glutamate  (cytosol)
   Genes: clt:CM240_1652

2. CTP:N-acetylneuraminate cytidylyltransferase (rxn15146_c), EC 2.7.7.43
   5-acetamido-3,5-dideoxy-D-glycero-beta-D-galacto-non-2-ulopyranosonate + CTP → CMP-N-acetylneuraminate + PPi + H+  (cytosol)
   Genes: bsa:Bacsa_3467

3. Ctp:N-Glycoloylneuraminate Cytidylyltransferase (rxn02943_c), EC 2.7.7.43
   NeuNGc + CTP → CMP-NeuNGc + PPi + H+  (cytosol)
   Genes: bsa:Bacsa_3467

4. UDP-N-acetyl-D-glucosamine 2-epimerase (rxn00297_c), EC 5.1.3.14
   UDP-N-acetylglucosamine ⇌ UDP-N-acetyl-D-mannosamine  (cytosol)
   Genes: peo:AS203_08065

5. chitobiose N-acetylglucosaminohydrolase (rxn15005_c), EC 3.2.1.52
   Chitobiose + H2O ⇌ 2 N-Acetyl-beta-D-glucosamine  (cytosol)
   Genes: pth:PTH_2281 or rbar:AWN76_000305 or hhd:HBHAL_2473 or pro:HMPREF0669_00654 or aaxa:NCTC10138_00181 or bvu:BVU_4138 or gdj:Gdia_1396 or smb:smi_1537 or ecog:FIV45_17100 or aswu:HUW51_05890 or bcac:CGC64_08295

6. N-acetyl-D-glucosamine 2-epimerase (rxn15161_c), EC 5.1.3.8
   N-Acetyl-beta-D-glucosamine ⇌ N-Acetyl-D-mannosamine  (cytosol)
   Genes: boa:Bovatus_00309

7. N-Acetylneuraminate pyruvate-lyase (N-acetyl-D-mannosamine-forming) (rxn15267_c), EC 4.1.3.3
   5-acetamido-3,5-dideoxy-D-glycero-beta-D-galacto-non-2-ulopyranosonate ⇌ Pyruvate + N-Acetyl-D-mannosamine  (cytosol)
   Genes: bcac:CGC64_15635

8. Phosphoenolpyruvate:Udp-N-Acetyl-D-Glucosamine 1-Carboxyvinyl-Transferase (rxn00461_c), EC 2.5.1.7
   UDP-N-acetylglucosamine + Phosphoenolpyruvate → UDP-N-acetylglucosamine enolpyruvate + Phosphate  (cytosol)
   Genes: poc:NCTC13071_00801 or lmoi:VV02_16290

9. UDP-N-acetylmuramate:NADP+ oxidoreductase (rxn02285_c), EC 1.1.1.158, 1.3.1.98
   NADP + UDP-MurNAc ⇌ NADPH + H+ + UDP-N-acetylglucosamine enolpyruvate  (cytosol)
   Genes: peo:AS203_02490

10. UDP-N-acetylmuramate:NADP+ oxidoreductase (rxn02284_c), EC 1.1.1.158, 1.3.1.98
   UDP-MurNAc + NAD ⇌ NADH + H+ + UDP-N-acetylglucosamine enolpyruvate  (cytosol)
   Genes: peo:AS203_02490

11. Udp-4-Deoxy-4-Formamido-L-Arabinose:Undecaprenyl-Phosphate 4-Deoxy-4-Formamido-L-Arabinosyltransferase (rxn07476_c), EC 2.4.2.-, 2.7.8.30
   UDP-L-Ara4FN + H+ + Undecaprenylphosphate ⇌ Undecaprenyl phosphate alpha-L-Ara4FN + UDP  (cytosol)
   Genes: dbr:Deba_2097

12. Protein-N(pai)-phosphohistidine:sugar N(pai)-phosphotransferase (rxn15746_c), EC 2.7.1.69
   N-Acetylmuramate + Protein N-pros-phosphohistidine ⇌ 2-acetamido-3-O-[(1R)-1-carboxylatoethyl]-2-deoxy-6-O-phosphonato-beta-D-glucopyranose + Protein histidine  (cytosol)
   Genes: rpy:Y013_08670

13. N-Acetylmuramate 6-Phosphate Hydro-Lyase (N-Acetyl-D-Glucosamine 6-Phosphate Forming) (rxn15745_c), EC 4.2.1.126
   2-acetamido-3-O-[(1R)-1-carboxylatoethyl]-2-deoxy-6-O-phosphonato-beta-D-glucopyranose + H2O ⇌ N-Acetyl-D-glucosamine 6-phosphate + D-Lactate  (cytosol)
   Genes: bhf:C3V43_10870

14. Udp-N-Acetylglucosamine Hydro-Lyase (Inverting; Udp-2-Acetamido-2,6-Dideoxy-Beta-L-Arabino-Hexos-4-Ulose-Forming) (rxn16543_c), EC 4.2.1.115
   UDP-N-acetylglucosamine → UDP-2-acetamido-2,6-dideoxy-beta-L-arabino-4-hexulose + H2O  (cytosol)
   Genes: dal:Dalk_0626 or pyg:AWM70_14020

15. N-Acetyl-D-glucosamine amidohydrolase (rxn00891_c), EC 3.5.1.33
   N-Acetyl-D-glucosamine + H2O ⇌ GLUM + Acetate  (cytosol)

16. Atp:D-Glucosamine 6-Phosphotransferase (rxn31936_c), EC 2.7.1.1, 2.7.1.8
   GLUM + ATP ⇌ D-Glucosamine phosphate + ADP + H+  (cytosol)
   Genes: rud:TH61_04440 or pgi:PG_1100

17. D-Glucosamine-6-Phosphate Aminohydrolase (Ketol Isomerizing) (rxn15061_c), EC 3.5.99.6
   H2O + D-Glucosamine phosphate ⇌ NH3 + 6-O-phosphonato-beta-D-fructofuranose  (cytosol)
   Genes: pro:HMPREF0669_00653 or peo:AS203_02660

Genes: boa:Bovatus_00309, rud:TH61_04440, pgi:PG_1100, clt:CM240_1652, pro:HMPREF0669_00653, peo:AS203_02660, bsa:Bacsa_3467, peo:AS203_08065, pth:PTH_2281, rbar:AWN76_000305, hhd:HBHAL_2473, pro:HMPREF0669_00654, aaxa:NCTC10138_00181, bvu:BVU_4138, gdj:Gdia_1396, smb:smi_1537, ecog:FIV45_17100, aswu:HUW51_05890, bcac:CGC64_08295, poc:NCTC13071_00801, lmoi:VV02_16290, dbr:Deba_2097, rpy:Y013_08670, dal:Dalk_0626, pyg:AWM70_14020, bhf:C3V43_10870, peo:AS203_02490, bcac:CGC64_15635